Amino sugar and nucleotide sugar metabolism in Porphyromonas asaccharolytica
Subsystem of 28123.0 (lanl/friendlyNets), a genome-scale metabolic model of Porphyromonas asaccharolytica. It holds 7 reactions and 5 genes.
The model file names no subsystems; reactions are grouped by the subsystem or pathway that their identifiers have in BiGG, VMH, KEGG or MetaCyc, so a group may be only a fragment of its pathway.

1. UDP-N-acetylmuramate:NADP+ oxidoreductase, EC 1.1.1.158, 1.3.1.98
   NADP + UDP-MurNAc <-> UDP-N-acetylglucosamine enolpyruvate + NADPH + H+  (cytosol)
   Genes: EFR34775.1

2. D-Glucosamine 1-phosphate 1,6-phosphomutase, EC 5.4.2.10
   D-Glucosamine1-phosphate <-> D-Glucosamine phosphate  (cytosol)
   Genes: EFR35342.1

3. D-glucosamine-6-phosphate aminohydrolase (ketol isomerizing), EC 3.5.99.6
   D-Glucosamine phosphate + H2O -> NH3 + D-fructose-6-phosphate  (cytosol)
   Genes: EFR34765.1

4. Acetyl-CoA:D-glucosamine-1-phosphate N-acetyltransferase, EC 2.3.1.157
   Acetyl-CoA + D-Glucosamine1-phosphate -> N-Acetyl-D-glucosamine1-phosphate + CoA + H+  (cytosol)

5. UTP:N-acetyl-alpha-D-glucosamine-1-phosphate uridylyltransferase, EC 2.7.7.23
   UTP + N-Acetyl-D-glucosamine1-phosphate -> PPi + UDP-N-acetylglucosamine  (cytosol)

6. Phosphoenolpyruvate:UDP-N-acetyl-D-glucosamine 1-carboxyvinyl-transferase, EC 2.5.1.7
   UDP-N-acetylglucosamine + Phosphoenolpyruvate -> Phosphate + UDP-N-acetylglucosamine enolpyruvate  (cytosol)
   Genes: EFR34574.1

7. UDP-N-acetyl-D-glucosamine:NAD+ 6-oxidoreductase, EC 1.1.1.136
   H2O + 2 NAD + UDP-N-acetylglucosamine <-> UDP-N-acetyl-D-glucosaminouronate + 2 NADH + 3 H+  (cytosol)
   Genes: EFR35186.1

Genes: EFR34765.1, EFR34775.1, EFR34574.1, EFR35186.1, EFR35342.1